AGORA2 Acinetobacter baumannii OIFC035: Terpenoid backbone biosynthesis
Organism: Acinetobacter baumannii OIFC035
14 reactions and 8 genes.

- Glyceraldehyde 3-phosphate + H+ + Pyruvate => CO2 + 1-deoxy-D-xylulose 5-phosphate in the cytosol. 1-deoxy-D-xylulose 5-phosphate synthase (EC 4.1.3.37), encoded by 903926.3.3065.peg.
- 1-deoxy-D-xylulose 5-phosphate + H+ + NADPH <=> 2-C-methyl-D-erythritol 4-phosphate + NADP+ in the cytosol. 1-deoxy-D-xylulose reductoisomerase, reversible (EC 1.1.1.267), encoded by ACIN5035_RS13870.
- 2-C-methyl-D-erythritol 4-phosphate + CTP + H+ => 4-(cytidine 5-diphospho)-2-C-methyl-D-erythritol + Diphosphate in the cytosol. 2-C-methyl-D-erythritol 4-phosphate cytidylyltransferase (EC 2.7.7.60), encoded by ACIN5035_RS14290.
- 4-(cytidine 5-diphospho)-2-C-methyl-D-erythritol + ATP => 2-phospho-4-(cytidine 5-diphospho)-2-C-methyl-D-erythritol + ADP + H+ in the cytosol. 4-(cytidine 5-diphospho)-2-C-methyl-D-erythritol kinase (EC 2.7.1.148), encoded by ACIN5035_RS0104505.
- 2-phospho-4-(cytidine 5-diphospho)-2-C-methyl-D-erythritol => 2-C-methyl-D-erythritol 2,4-cyclodiphosphate + CMP in the cytosol. 2-C-methyl-D-erythritol 2,4-cyclodiphosphate synthase (EC 4.6.1.12), encoded by ACIN5035_RS13815.
- 2-C-methyl-D-erythritol 2,4-cyclodiphosphate + NADH => 1-hydroxy-2-methyl-2-(E)-butenyl 4-diphosphate + H2O + NAD+ in the cytosol. 2C-methyl-D-erythritol 2,4 cyclodiphosphate dehydratase (EC 1.17.7.1), encoded by ACIN5035_RS12570.
- 1-hydroxy-2-methyl-2-(E)-butenyl 4-diphosphate + H+ + NADH => Dimethylallyl diphosphate + H2O + NAD+ in the cytosol. 1-hydroxy-2-methyl-2-(E)-butenyl 4-diphosphate reductase (dmpp) (EC 1.17.1.2), encoded by ACIN5035_RS09620.
- 1-hydroxy-2-methyl-2-(E)-butenyl 4-diphosphate + H+ + NADPH <=> Dimethylallyl diphosphate + H2O + NADP+ in the cytosol. 4-hydroxy-3-methylbut-2-enyl diphosphate reductase (NADP), reversible (EC 1.17.1.2), encoded by ACIN5035_RS09620.
- 1-hydroxy-2-methyl-2-(E)-butenyl 4-diphosphate + H+ + NADH => H2O + Isopentenyl diphosphate + NAD+ in the cytosol. 1-hydroxy-2-methyl-2-(E)-butenyl 4-diphosphate reductase (ipdp) (EC 1.17.1.2), encoded by ACIN5035_RS09620.
- all-trans-Heptaprenyl diphosphate + Isopentenyl diphosphate => all-trans-Octaprenyl diphosphate + Diphosphate in the cytosol. all-trans-Heptaprenyltransferase (EC 2.5.1.90), no gene assigned.
- all-trans-Hexaprenyl diphosphate + Isopentenyl diphosphate => all-trans-Heptaprenyl diphosphate + Diphosphate in the cytosol. trans-hexaprenyltranstransferase (EC 2.5.1.30), no gene assigned.
- Farnesyl diphosphate + 3 Isopentenyl diphosphate => all-trans-Hexaprenyl diphosphate + 3 Diphosphate in the cytosol. Hexaprenyl-pyrophosphate-synthase (EC 2.5.1.83), no gene assigned.
- 1-hydroxy-2-methyl-2-(E)-butenyl 4-diphosphate + H+ + NADPH => H2O + Isopentenyl diphosphate + NADP+ in the cytosol. isopentenyl-diphosphateNAD(P)+ oxidoreductase (EC 1.17.1.2), encoded by ACIN5035_RS09620.
- 4-hydroxybenzoate + all-trans-Nonaprenyl diphosphate; solanesyl diphosphate <=> Nonaprenyl-4-hydroxybenzoate + Diphosphate in the cytosol. solanesyl-diphosphate:4-hydroxybenzoate nonaprenyltransferase, encoded by ACIN5035_RS06865.

Genes: ACIN5035_RS0104505, ACIN5035_RS09620, ACIN5035_RS13870, 903926.3.3065.peg, ACIN5035_RS12570, ACIN5035_RS13815, ACIN5035_RS14290, ACIN5035_RS06865